P2_E7 (Mvgnu/glyclact): Phenylalanine metabolism
Organism: an organism or community that the file does not name
4 reactions and 7 genes.
The model file names no subsystems; reactions are grouped by the subsystem or pathway that their identifiers have in BiGG, VMH, KEGG or MetaCyc, so a group may be only a fragment of its pathway.

- Hydrogen + O2 + Phenylacetyl-CoA => 1,2-Dihydroxy-1,2-dihydrophenylacetyl-CoA in the cytosol. Phenylacetyl-CoA oxygenase/reductase, encoded by HLNFMLOO_02309 and HLNFMLOO_02311 and HLNFMLOO_02312 and HLNFMLOO_02313.
- H+ + L-Phenylalanine => CO2 + Phenethylamine in the cytosol. L-Phenylalanine carboxy-lyase (EC 4.1.1.28, 4.1.1.53), no gene assigned.
- H2O + O2 + Phenethylamine => Hydrogen peroxide + Ammonium + Phenylacetaldehyde in the cytosol. Phenethylamine oxidase (EC 1.4.3.21, 1.4.3.22, 1.4.3.4, 1.4.3.6), encoded by HLNFMLOO_02729 or HLNFMLOO_02730.
- O2 + Phenylpyruvate => 2-Hydroxyphenylacetate + CO2 in the cytosol. Phenylpyruvate:oxygen oxidoreductase (hydroxylating,decarboxylating) (EC 1.13.11.27), encoded by HLNFMLOO_02126.

Genes: HLNFMLOO_02729, HLNFMLOO_02730, HLNFMLOO_02309, HLNFMLOO_02311, HLNFMLOO_02312, HLNFMLOO_02313, HLNFMLOO_02126